Model Exported from COBRA Toolbox (emilpaulitz/PCM): MetaCyc:Calvin-Benson-Bassham cycle
Organism: an organism or community that the file does not name
11 reactions and 22 genes.

1. D-Fructose-1,6-bisphosphate 1-phosphohydrolase, EC 3.1.3.11
   H2O, water + Fructose 1,6-bisphosphate → Orthophosphate + 2 H+, proton + D-Fructose 6-phosphate  (chloroplast)
   Genes: ATws_4_3G49320

2. D-glyceraldehyde-3-phosphate:NADP+ oxidoreductase (phosphorylating), EC 1.2.1.13, 1.2.1.59
   NADPH + H+, proton + 3-Phospho-D-glyceroyl phosphate → NADP+ + Orthophosphate + Glyceraldehyde 3-phosphate  (chloroplast)
   Genes: ATws_4_3G35450 or (ATws_4_1G21900 and ATws_4_1G42450) or (ATws_4_1G21900 and ATws_4_3G35450) or (ATws_4_1G42450 and ATws_4_3G35450)

3. D-glyceraldehyde-3-phosphate aldose-ketose-isomerase, EC 5.3.1.1
   Glyceraldehyde 3-phosphate ⇌ glycerone phosphate  (chloroplast)
   Genes: ATws_4_2G20980

4. D-fructose-1,6-bisphosphate D-glyceraldehyde-3-phosphate-lyase (glycerone-phosphate-forming), EC 4.1.2.13
   Fructose 1,6-bisphosphate ⇌ 4 H+, proton + glycerone phosphate + Glyceraldehyde 3-phosphate  (chloroplast)
   Genes: ATws_4_2G10410 or ATws_4_2G21140 or ATws_4_4G46160

5. D-Fructose 6-phosphate:D-glyceraldehyde-3-phosphate glycolaldehyde transferase, EC 2.2.1.1
   D-Fructose 6-phosphate + Glyceraldehyde 3-phosphate ⇌ 2 H+, proton + Xylulose 5-phosphate + Erythrose 4-phosphate  (chloroplast)
   Genes: ATws_4_2G43830 or ATws_4_3G55640

6. D-Ribulose-5-phosphate 3-epimerase, EC 5.1.3.1
   Ribulose 5-phosphate ⇌ Xylulose 5-phosphate  (chloroplast)
   Genes: ATws_4_5G59850

7. sedoheptulose 1,7-bisphosphate D-glyceraldehyde-3-phosphate-lyase, EC 4.1.2.13
   Sedoheptulose 1,7-bisphosphate ⇌ glycerone phosphate + Erythrose 4-phosphate  (chloroplast)
   Genes: ATws_4_2G10410 or ATws_4_2G21140 or ATws_4_4G46160

8. Sedoheptulose 1,7-bisphosphate 1-phosphohydrolase, EC 3.1.3.11, 3.1.3.37
   H2O, water + Sedoheptulose 1,7-bisphosphate → Orthophosphate + Sedoheptulose 7-phosphate  (chloroplast)
   Genes: ATws_4_3G51020

9. Ru5P kinase, EC 2.7.1.19
   Adenosine 5-triphosphate + Ribulose 5-phosphate → Adenosine 5-diphosphate + H+, proton + Ribulose 1,5-bisphosphate  (chloroplast)
   Genes: ATws_4_1G38730

10. ATP:3-phospho-D-glycerate 1-phosphotransferase, EC 2.7.2.3
   Adenosine 5-triphosphate + 3-Phosphoglycerate ⇌ Adenosine 5-diphosphate + 3-Phospho-D-glyceroyl phosphate  (chloroplast)
   Genes: ATws_4_1G51910 or ATws_4_3G21630

11. RuBisCO, EC 4.1.1.39
   H2O, water + CO2, carbon dioxide + Ribulose 1,5-bisphosphate → 2 H+, proton + 2 3-Phosphoglycerate + rubisco carboxylation/oxygenation constraint  (chloroplast)
   Genes: (ATws_4_CG10370 and ATws_4_1G60170) or (ATws_4_CG10480 and ATws_4_1G60170) or (ATws_4_CG10550 and ATws_4_1G60170) or (ATws_4_CG10670 and ATws_4_1G60170) or (ATws_4_CG10370 and ATws_4_5G37690) or (ATws_4_CG10370 and ATws_4_5G37700) or (ATws_4_CG10480 and ATws_4_5G37690) or (ATws_4_CG10480 and ATws_4_5G37700) or (ATws_4_CG10550 and ATws_4_5G37690) or (ATws_4_CG10550 and ATws_4_5G37700) or (ATws_4_CG10670 and ATws_4_5G37690) or (ATws_4_CG10670 and ATws_4_5G37700)

Genes: ATws_4_3G49320, ATws_4_2G20980, ATws_4_3G35450, ATws_4_1G21900, ATws_4_1G42450, ATws_4_2G43830, ATws_4_3G55640, ATws_4_2G10410, ATws_4_2G21140, ATws_4_4G46160, ATws_4_1G51910, ATws_4_3G21630, ATws_4_5G59850, ATws_4_3G51020, ATws_4_CG10370, ATws_4_1G60170, ATws_4_CG10480, ATws_4_CG10550, ATws_4_CG10670, ATws_4_5G37690, ATws_4_5G37700, ATws_4_1G38730